Pathway: Galactose metabolism - Paenibacillus sp. FSL R7-0273
KEGG pathway paea00052
Organism: Paenibacillus sp. FSL R7-0273 (Prokaryotes > Bacteria > Bacilli > Paenibacillus)
Derived from the reference map by orthology, which does not show that the pathway is active here.
Class: Metabolism > Carbohydrate metabolism

## Galactose degradation, Leloir pathway, galactose => alpha-D-glucose-1P (module M00632, complete in this genome)
1) D-Galactose <=> alpha-D-Galactose (R10619, EC 5.1.3.3). Catalysed by aldose 1-epimerase: R70723_13765, R70723_27365.
2) alpha-D-Galactose => alpha-D-Galactose 1-phosphate. ATP + alpha-D-Galactose <=> ADP + alpha-D-Galactose 1-phosphate (R01092, EC 2.7.1.6). Catalysed by galactokinase: R70723_09140.
3) alpha-D-Galactose 1-phosphate + UDP-glucose <=> UDP-alpha-D-galactose + D-Glucose 1-phosphate. UDP-glucose + alpha-D-Galactose 1-phosphate <=> D-Glucose 1-phosphate + UDP-alpha-D-galactose (R00955, EC 2.7.7.12). Catalysed by UDPglucose--hexose-1-phosphate uridylyltransferase: R70723_09150.
4) UDP-alpha-D-galactose <=> UDP-glucose. UDP-glucose <=> UDP-alpha-D-galactose (R00291, EC 5.1.3.2). Catalysed by UDP-glucose 4-epimerase: R70723_09145.

## Further reactions
UDP-alpha-D-galactose <=> UDP-alpha-D-galactofuranose (R00505, EC 5.4.99.9). Catalysed by UDP-galactopyranose mutase: R70723_07775.
D-Tagatose 6-phosphate <=> D-Tagatose 1,6-bisphosphate. D-Tagatose 6-phosphate + ATP <=> D-Tagatose 1,6-bisphosphate + ADP (R03236, EC 2.7.1.11). Catalysed by 6-phosphofructokinase 1: R70723_11445; 6-phosphofructokinase 2: R70723_17405.
D-Tagatose 6-phosphate <=> D-Tagatose 1,6-bisphosphate. CTP + D-Tagatose 6-phosphate <=> CDP + D-Tagatose 1,6-bisphosphate (R03237, EC 2.7.1.11). Catalysed by 6-phosphofructokinase 1: R70723_11445; 6-phosphofructokinase 2: R70723_17405.
D-Tagatose 6-phosphate <=> D-Tagatose 1,6-bisphosphate. UTP + D-Tagatose 6-phosphate <=> UDP + D-Tagatose 1,6-bisphosphate (R03238, EC 2.7.1.11). Catalysed by 6-phosphofructokinase 1: R70723_11445; 6-phosphofructokinase 2: R70723_17405.
D-Tagatose 6-phosphate <=> D-Tagatose 1,6-bisphosphate. ITP + D-Tagatose 6-phosphate <=> IDP + D-Tagatose 1,6-bisphosphate (R03239, EC 2.7.1.11). Catalysed by 6-phosphofructokinase 1: R70723_11445; 6-phosphofructokinase 2: R70723_17405.
D-Galactose <=> D-Tagatose (R13545, EC 5.3.1.4). Catalysed by L-arabinose isomerase: R70723_32195.
Lactose => alpha-D-Glucose + D-Galactose. Lactose + H2O <=> alpha-D-Glucose + D-Galactose (R01678, EC 3.2.1.23). Catalysed by beta-galactosidase: R70723_07250, R70723_07760, R70723_08010, R70723_08885, R70723_12160, R70723_15620, R70723_23255, R70723_25650, R70723_28980.
alpha-D-Glucose <=> alpha-D-Glucose 6-phosphate. ATP + alpha-D-Glucose <=> ADP + alpha-D-Glucose 6-phosphate (R01786, EC 2.7.1.2). Catalysed by glucokinase: R70723_00825, R70723_05260, R70723_14975.
Galactan => D-Galactose. Galactan + H2O <=> D-Galactose + Galactan (R01105, EC 3.2.1.23). Catalysed by beta-galactosidase: R70723_07250, R70723_07760, R70723_08010, R70723_08885, R70723_12160, R70723_15620, R70723_23255, R70723_25650, R70723_28980; beta-galactosidase: R70723_04070, R70723_04090, R70723_12590, R70723_15130, R70723_16710, R70723_18960, R70723_25720.
alpha-D-Galactosyl-(1->3)-1D-myo-inositol <=> D-Galactose + myo-Inositol. alpha-D-Galactosyl-(1->3)-1D-myo-inositol + H2O <=> myo-Inositol + D-Galactose (R01194, EC 3.2.1.22). Catalysed by alpha-galactosidase: R70723_24125, R70723_29030; alpha-galactosidase: R70723_03875, R70723_08225, R70723_10405, R70723_12535, R70723_24150.
Raffinose => Sucrose. Raffinose + H2O <=> D-Galactose + Sucrose (R01103, EC 3.2.1.22). Catalysed by alpha-galactosidase: R70723_24125, R70723_29030; alpha-galactosidase: R70723_03875, R70723_08225, R70723_10405, R70723_12535, R70723_24150.
Sucrose => D-Glucose + D-Fructose. Sucrose + H2O <=> D-Fructose + D-Glucose (R00801, EC 3.2.1.10, 3.2.1.20, 3.2.1.26). Catalysed by oligo-1,6-glucosidase: R70723_09820, R70723_16515, R70723_26485; alpha-glucosidase: R70723_02295; beta-fructofuranosidase: R70723_24195.
Raffinose => Melibiose. Raffinose + H2O <=> Melibiose + D-Fructose (R02410, EC 3.2.1.26). Catalysed by beta-fructofuranosidase: R70723_24195.
Melibiose => D-Galactose + D-Glucose. Melibiose + H2O <=> D-Galactose + D-Glucose (R01101, EC 3.2.1.22). Catalysed by alpha-galactosidase: R70723_24125, R70723_29030; alpha-galactosidase: R70723_03875, R70723_08225, R70723_10405, R70723_12535, R70723_24150.
Stachyose => D-Galactose + Raffinose. Stachyose + H2O <=> Raffinose + D-Galactose (R03634, EC 3.2.1.22). Catalysed by alpha-galactosidase: R70723_24125, R70723_29030; alpha-galactosidase: R70723_03875, R70723_08225, R70723_10405, R70723_12535, R70723_24150.
Stachyose => D-Gal alpha 1->6D-Gal alpha 1->6D-Glucose. Stachyose + H2O <=> D-Gal alpha 1->6D-Gal alpha 1->6D-Glucose + D-Fructose (R03635, EC 3.2.1.26). Catalysed by beta-fructofuranosidase: R70723_24195.
D-Gal alpha 1->6D-Gal alpha 1->6D-Glucose => Melibiose + D-Galactose. D-Gal alpha 1->6D-Gal alpha 1->6D-Glucose + H2O <=> D-Galactose + Melibiose (R05549, EC 3.2.1.22). Catalysed by alpha-galactosidase: R70723_24125, R70723_29030; alpha-galactosidase: R70723_03875, R70723_08225, R70723_10405, R70723_12535, R70723_24150.
D-Glucose 1-phosphate <=> UDP-glucose. UTP + D-Glucose 1-phosphate <=> Diphosphate + UDP-glucose (R00289, EC 2.7.7.9). Catalysed by UTP--glucose-1-phosphate uridylyltransferase: R70723_04605, R70723_29970.
D-Glucose 1-phosphate <=> alpha-D-Glucose 6-phosphate (R00959, EC 5.4.2.2). Catalysed by phosphoglucomutase: R70723_30505.
3-beta-D-Galactosyl-sn-glycerol <=> Glycerol + D-Galactose. 3-beta-D-Galactosyl-sn-glycerol + H2O <=> D-Galactose + Glycerol (R01104, EC 3.2.1.22). Catalysed by alpha-galactosidase: R70723_24125, R70723_29030; alpha-galactosidase: R70723_03875, R70723_08225, R70723_10405, R70723_12535, R70723_24150.
Epimelibiose <=> D-Mannose + D-Galactose. Epimelibiose + H2O <=> D-Mannose + D-Galactose (R01329, EC 3.2.1.22). Catalysed by alpha-galactosidase: R70723_24125, R70723_29030; alpha-galactosidase: R70723_03875, R70723_08225, R70723_10405, R70723_12535, R70723_24150.
Melibiitol <=> D-Sorbitol + D-Galactose. Melibiitol + H2O <=> D-Sorbitol + D-Galactose (R02926, EC 3.2.1.22). Catalysed by alpha-galactosidase: R70723_24125, R70723_29030; alpha-galactosidase: R70723_03875, R70723_08225, R70723_10405, R70723_12535, R70723_24150.

## Modules complete in this genome
Galactose degradation, Leloir pathway, galactose => alpha-D-glucose-1P (M00632)
UDP-Gal biosynthesis, Gal => UDP-Gal (M00554)
UDP-Galf biosynthesis, UDP-Glc => UDP-Galf (M01004)
